Pyruvate metabolism in Bacteroides stercoris ATCC 43183
Subsystem of AGORA 1.03 Bacteroides stercoris ATCC 43183, a genome-scale metabolic model of Bacteroides stercoris ATCC 43183. It holds 11 reactions and 11 genes.

1. acetate kinase (ACKr), EC 2.7.2.1, 2.7.2.15
   acetate + ATP <-> Acetyl phosphate + ADP  (cytosol)
   Genes: 449673.7.peg.2324

2. phosphotransacetylase (PTAr), EC 2.3.1.8
   Acetyl-CoA + phosphate <-> Acetyl phosphate + CoA  (cytosol)
   Genes: 449673.7.peg.2323

3. alcohol dehydrogenase (butanol) (ALCD4), EC 1.1.1, 1.1.1.-
   butanol + NAD+ <-> Butanal + H+ + NADH  (cytosol)
   Genes: 449673.7.peg.1532

4. D-Lactate dehydrogenase irreversible (D_LACD)
   2 Ferricytochrome c + (R)-lactate -> 2 Ferrocytochrome C + 2 H+ + pyruvate  (cytosol)
   Genes: 449673.7.peg.495

5. D-Lactate Dehydrogenase (LDH_D), EC 1.1.1.28
   (R)-lactate + NAD+ <-> H+ + NADH + pyruvate  (cytosol)
   Genes: 449673.7.peg.495

6. pyruvate formate lyase (PFL), EC 2.3.1.54
   CoA + pyruvate -> Acetyl-CoA + Formate  (cytosol)
   Genes: 449673.7.peg.77 and 449673.7.peg.78

7. Pyruvate-flavodoxin oxidoreductase (EC 1.2.7.-) (POR4)
   Acetyl-CoA + CO2 + Reduced ferredoxin <-> CoA + Oxidized ferredoxin + H+ + pyruvate  (cytosol)
   Genes: 449673.7.peg.3047

8. D-lactate dehydrogenase (LDH_D2)
   (R)-lactate + Ubiquinone-8 -> pyruvate + Ubiquinol-8  (cytosol)
   Genes: 449673.7.peg.495

9. Malic Enzyme (NADP) (ME2), EC 1.1.1.40
   (S)-malate(2-) + NADP+ -> CO2 + NADPH + pyruvate  (cytosol)
   Genes: 449673.7.peg.2695

10. Methylglyoxal Synthase (MGSA), EC 4.2.3.3
   Dihydroxyacetone phosphate -> methylglyoxal + phosphate  (cytosol)
   Genes: 449673.7.peg.1351 or 449673.7.peg.2857

11. Lactoylglutathione Lyase (LGTHL), EC 4.4.1.5
   Reduced glutathione + methylglyoxal -> (R)-S-lactoylglutathionate(1-)  (cytosol)
   Genes: 449673.7.peg.499